Glycolysis / Gluconeogenesis in Bifidobacterium dentium (metagenomic species pangenome msp_0570)
Subsystem of Gut microbiome atlas model msp_0570, a genome-scale metabolic model of Bifidobacterium dentium (metagenomic species pangenome msp_0570). It holds 21 reactions.
The model file names no subsystems; reactions are grouped by the subsystem or pathway that their identifiers have in BiGG, VMH, KEGG or MetaCyc, so a group may be only a fragment of its pathway.

1. ATP:oxaloacetate carboxy-lyase (transphosphorylating) (rxn00247), EC 4.1.1.49
   ATP + Oxaloacetate + H+ => ADP + CO2 + Phosphoenolpyruvate  (cytosol)

2. ATP:pyruvate O2-phosphotransferase (rxn00148), EC 2.7.1.40
   ADP + Phosphoenolpyruvate => ATP + Pyruvate  (cytosol)

3. pyruvate:thiamin diphosphate acetaldehydetransferase (rxn00011), EC 1.2.4.1, 2.2.1.6, 4.1.1.1
   Pyruvate + TPP + H+ => CO2 + 2-Hydroxyethyl-ThPP  (cytosol)

4. (S)-Lactate:NAD+ oxidoreductase (rxn00499), EC 1.1.1.27
   NADH + Pyruvate + H+ => NAD + L-Lactate  (cytosol)

5. pyruvate:ferredoxin 2-oxidoreductase (CoA-acetylating) (rxn13974), EC 1.2.7.1
   CoA + Pyruvate + 2 Oxidizedferredoxin => CO2 + Acetyl-CoA + 2 H+ + 2 Reducedferredoxin  (cytosol)

6. acetyl-CoA:enzyme N6-(dihydrolipoyl)lysine S-acetyltransferase (rxn01871), EC 2.3.1.12
   Acetyl-CoA + Dihydrolipoamide <=> CoA + S-Acetyldihydrolipoamide  (cytosol)

7. Ethanol:NAD+ oxidoreductase (rxn00543), EC 1.1.1.1, 1.1.1.71
   NAD + Ethanol <=> NADH + H+ + Acetaldehyde  (cytosol)

8. Acetaldehyde:NAD+ oxidoreductase (rxn00506), EC 1.2.1.3, 1.2.1.5
   H2O + NAD + Acetaldehyde => NADH + Acetate + 2 H+  (cytosol)

9. Acetate:CoA ligase (AMP-forming) (rxn00175), EC 6.2.1.1
   ATP + CoA + Acetate + H+ => PPi + AMP + Acetyl-CoA  (cytosol)

10. alpha-D-Glucose 1-phosphate 1,6-phosphomutase (rxn00704), EC 5.4.2.2, 5.4.2.5
   Glucose-1-phosphate <=> D-glucose-6-phosphate  (cytosol)

11. alpha-D-Glucose 6-phosphate ketol-isomerase (rxn01977), EC 5.1.3.15, 5.3.1.9
   D-glucose-6-phosphate <=> beta-D-Glucose 6-phosphate  (cytosol)

12. beta-D-Glucose 6-phosphate ketol-isomerase (rxn02380), EC 5.3.1.9
   beta-D-Glucose 6-phosphate <=> D-fructose-6-phosphate  (cytosol)

13. D-Glyceraldehyde-3-phosphate ketol-isomerase (rxn00747), EC 5.3.1.1
   Glyceraldehyde3-phosphate <=> Glycerone-phosphate  (cytosol)

14. D-Glyceraldehyde-3-phosphate:NAD+ oxidoreductase(phosphorylating) (rxn00781), EC 1.2.1.12, 1.2.1.13, 1.2.1.59
   NAD + Phosphate + Glyceraldehyde3-phosphate <=> NADH + 1,3-Bisphospho-D-glycerate  (cytosol)

15. ATP:3-phospho-D-glycerate 1-phosphotransferase (rxn01100), EC 2.7.2.3
   ADP + 1,3-Bisphospho-D-glycerate => ATP + H+ + 3-Phosphoglycerate  (cytosol)

16. 2-Phospho-D-glycerate 2,3-phosphomutase (rxn01106), EC 5.4.2.1, 5.4.2.4
   2-Phospho-D-glycerate <=> 3-Phosphoglycerate  (cytosol)

17. alpha-D-Glucose 1-epimerase (rxn01171), EC 5.1.3.3
   D-Glucose <=> beta-D-Glucose  (cytosol)

18. ATP:D-glucose 6-phosphotransferase (rxn01169), EC 2.7.1.1, 2.7.1.2
   ATP + beta-D-Glucose => ADP + beta-D-Glucose 6-phosphate  (cytosol)

19. Protein-N(pai)-phosphohistidine:sugar N(pai)-phosphotransferase (rxn06231), EC 2.7.1.69
   D-Glucose + H+ + Protein N-pros-phosphohistidine => D-glucose-6-phosphate + Protein histidine  (cytosol)

20. Protein-N(pai)-phosphohistidine:sugar N(pai)-phosphotransferase (rxn06678), EC 2.7.1.69
   H+ + Salicin + Protein N-pros-phosphohistidine => Salicin-6P + Protein histidine  (cytosol)

21. Protein-N(pai)-phosphohistidine:sugar N(pai)-phosphotransferase (rxn06860), EC 2.7.1.69
   H+ + Ursin + Protein N-pros-phosphohistidine => Arbutin-6P + Protein histidine  (cytosol)